Riboflavin metabolism in Blautia hansenii (metagenomic species pangenome msp_0171)
Subsystem of Gut microbiome atlas model msp_0171, a genome-scale metabolic model of Blautia hansenii (metagenomic species pangenome msp_0171). It holds 7 reactions.
The model file names no subsystems; reactions are grouped by the subsystem or pathway that their identifiers have in BiGG, VMH, KEGG or MetaCyc, so a group may be only a fragment of its pathway.

- 3 H2O + GTP => PPi + Formate + H+ + 2,5-Diamino-6-(5'-phosphoribosylamino)-4-pyrimidineone in the cytosol. GTP 7,8-8,9-dihydrolase (pyrophosphate-forming) (EC 3.5.4.25), no gene assigned.
- H2O + 5-Amino-6--5-phosphoribitylaminouracil => Phosphate + H+ + 4--1-D-Ribitylamino-5-aminouracil in the cytosol. pyrimidine phosphatase (EC 3.1.3.-), no gene assigned.
- D-Ribulose5-phosphate => Formate + H+ + 3-4-dihydroxy-2-butanone4-phosphate in the cytosol. 3,4-Dihydroxy-2-butanone 4-phosphate synthase (EC 4.1.99.12), no gene assigned.
- AMP + FMN => H2O + FAD in the cytosol. FAD nucleotidohydrolase (EC 3.6.1.9, 3.6.1.18), no gene assigned.
- ATP + FMN => PPi + FAD in the cytosol. ATP:FMN adenylyltransferase (EC 2.7.7.2), no gene assigned.
- H2O + FMN => Phosphate + H+ + Riboflavin in the cytosol. Riboflavin-5-phosphate phosphohydrolase (acid optimum) (EC 3.1.3.2), no gene assigned.
- ATP + Riboflavin => ADP + FMN in the cytosol. ATP:riboflavin 5'-phosphotransferase (EC 2.7.1.26), no gene assigned.